A KEGG organism pathway
Organism: Prochlorococcus marinus AS9601 (Prokaryotes > Bacteria > Cyanobacteriota > Prochlorococcus)
Projected from a reference pathway through KEGG orthologs, so not all of it need apply to this organism.

Reactions:
* L-Asparagine => L-Aspartate. L-Asparagine + H2O <=> L-Aspartate + Ammonia (R00485, EC 3.5.1.1). Catalysed by L-asparaginase: ansA (A9601_10491).
* Glycine <=> L-Serine. 5,10-Methylenetetrahydrofolate + Glycine + H2O <=> Tetrahydrofolate + L-Serine (R00945, EC 2.1.2.1). Catalysed by glycine hydroxymethyltransferase: glyA (A9601_02801).

Name of this pathway: Cyanoamino acid metabolism - Prochlorococcus marinus AS9601
KEGG pathway pmb00460
Class: Metabolism > Metabolism of other amino acids
